iCN718 strain model 470.3774: Purine metabolism (De novo)
Organism: Acinetobacter baumannii strain 470.3774
14 reactions and 15 genes.

1. Glutamine phosphoribosyldiphosphate amidotransferase (GLUPRT), EC 2.4.2.14
   L-Glutamine + H2O + 5-Phospho-alpha-D-ribose 1-diphosphate => L-Glutamate + Diphosphate + 5-Phospho-beta-D-ribosylamine  (cytosol)
   Genes: ABAYE1280

2. Phosphoribosylamine---glycine ligase (PPRGL), EC 6.3.4.13
   ATP C10H12N5O13P3 + Glycine + 5-Phospho-beta-D-ribosylamine <=> ADP C10H12N5O10P2 + N1-(5-Phospho-D-ribosyl)glycinamide + 2 H+ + Phosphate  (cytosol)
   Genes: ABAYE1366

3. Phosphoribosylglycinamide formyltransferase (GARFT), EC 2.1.2.2
   10-Formyltetrahydrofolate + N1-(5-Phospho-D-ribosyl)glycinamide => N2-Formyl-N1-(5-phospho-D-ribosyl)glycinamide + H+ + 5,6,7,8-Tetrahydrofolate  (cytosol)
   Genes: ABAYE0888 or ABAYE2179

4. Phosphoribosylformylglycinamidine synthase (PRFGS), EC 6.3.5.3
   ATP C10H12N5O13P3 + N2-Formyl-N1-(5-phospho-D-ribosyl)glycinamide + L-Glutamine + H2O => ADP C10H12N5O10P2 + 2-(Formamido)-N1-(5-phospho-D-ribosyl)acetamidine + L-Glutamate + H+ + Phosphate  (cytosol)
   Genes: ABAYE0912

5. Phosphoribosylformylglycinamidine cyclo-ligase (PRFGCL), EC 6.3.3.1
   ATP C10H12N5O13P3 + 2-(Formamido)-N1-(5-phospho-D-ribosyl)acetamidine => ADP C10H12N5O10P2 + 5-amino-1-(5-phospho-D-ribosyl)imidazole + Phosphate  (cytosol)
   Genes: ABAYE0889

6. Phosphoribosylaminoimidazole carboxylase  ATP dependent (AIRC1)
   5-amino-1-(5-phospho-D-ribosyl)imidazole + ATP C10H12N5O13P3 + CO2 + H2O => 5-amino-1-(5-phospho-D-ribosyl)imidazole-4-carboxylate + ADP C10H12N5O10P2 + 2 H+ + Phosphate  (cytosol)
   Genes: ABAYE3871 and ABAYE3872

7. Phosphoribosylaminoimidazolesuccinocarboxamide synthase (PRASCSi), EC 6.3.2.6
   5-amino-1-(5-phospho-D-ribosyl)imidazole-4-carboxylate + L-Aspartate + ATP C10H12N5O13P3 <=> (S)-2-[5-Amino-1-(5-phospho-D-ribosyl)imidazole-4-carboxamido]succinate + ADP C10H12N5O10P2 + H+ + Phosphate  (cytosol)
   Genes: ABAYE0056

8. Adenylosuccinate lyase (ADSL2r), EC 4.3.2.2
   (S)-2-[5-Amino-1-(5-phospho-D-ribosyl)imidazole-4-carboxamido]succinate <=> 5-Amino-1-(5-Phospho-D-ribosyl)imidazole-4-carboxamide + Fumarate  (cytosol)
   Genes: ABAYE1039

9. Phosphoribosylaminoimidazolecarboxamide formyltransferase (AICART), EC 2.1.2.3
   10-Formyltetrahydrofolate + 5-Amino-1-(5-Phospho-D-ribosyl)imidazole-4-carboxamide <=> 5-Formamido-1-(5-phospho-D-ribosyl)imidazole-4-carboxamide + 5,6,7,8-Tetrahydrofolate  (cytosol)
   Genes: ABAYE1367

10. IMP cyclohydrolase (IMPC), EC 2.1.2.3, 3.5.4.10
   H2O + IMP <=> 5-Formamido-1-(5-phospho-D-ribosyl)imidazole-4-carboxamide  (cytosol)
   Genes: ABAYE1367

11. Adenylsuccinate lyase (ADSL1r), EC 4.3.2.2
   N6-(1,2-Dicarboxyethyl)-AMP <=> AMP C10H12N5O7P + Fumarate  (cytosol)
   Genes: ABAYE1039

12. Adenylosuccinate synthase (ADSS), EC 6.3.4.4
   L-Aspartate + GTP C10H12N5O14P3 + IMP => N6-(1,2-Dicarboxyethyl)-AMP + GDP C10H12N5O11P2 + 2 H+ + Phosphate  (cytosol)
   Genes: ABAYE2592

13. IMP dehydrogenase (IMPD), EC 1.1.1.205
   H2O + IMP + Nicotinamide adenine dinucleotide => H+ + Nicotinamide adenine dinucleotide - reduced + Xanthosine 5'-phosphate  (cytosol)
   Genes: ABAYE0166

14. GMP synthase (GMPS2), EC 6.3.5.2
   ATP C10H12N5O13P3 + L-Glutamine + H2O + Xanthosine 5'-phosphate => AMP C10H12N5O7P + L-Glutamate + GMP C10H12N5O8P + 2 H+ + Diphosphate  (cytosol)
   Genes: ABAYE1456 or ABAYE3740

Genes: ABAYE1280, ABAYE1366, ABAYE0888, ABAYE2179, ABAYE0912, ABAYE0889, ABAYE3871, ABAYE3872, ABAYE0056, ABAYE1039, ABAYE1367, ABAYE2592, ABAYE0166, ABAYE1456, ABAYE3740